One subsystem of Path2Models BMID000000140766, a genome-scale metabolic model of Desulfovibrio desulfuricans (strain G20): 23 reactions and 74 genes.
The model assigns no subsystems; reactions are grouped by the KEGG pathway of their KEGG reaction, so a group may be only a fragment of its pathway. Arrows are two-way because the pipeline did not curate directions.

reaction | equation | compartment | EC | gene rule | PMID
Succinate:CoA ligase (ADP-forming) | ADP + phosphate + succinyl-CoA(5-) <-> CoA + succinate(2-) + ATP | intracellular | 6.2.1.4, 6.2.1.5 | Dde_2334 | -
Succinate:(acceptor) oxidoreductase | H(+) + succinate(2-) + FAD <-> H(+) + FADH2 + fumarate(2-) | intracellular | 1.3.5.1, 1.3.99.1 | Dde_1256 or Dde_1257 or Dde_1258 | -
(S)-malate hydro-lyase (fumarate-forming) | H2O + fumarate(2-) <-> (S)-malate | intracellular | 4.2.1.2 | Dde_0240 or Dde_1254 or Dde_1255 or Dde_3638 or Dde_3639 or MetaCyc_GH1L_194_MONOMER or MetaCyc_GH1L_1082_MONOMER or MetaCyc_GH1L_1083_MONOMER or MetaCyc_GH1L_3246_MONOMER or MetaCyc_GH1L_3247_MONOMER | -
succinyl-CoA:malate CoA-transferase | succinyl-CoA(5-) + (S)-malate <-> (S)-malyl-CoA + succinate(2-) | intracellular | 2.8.3.- | Dde_2334 | -
(S)-malate:NAD+ oxidoreductase | H(+) + NADH(2-) + oxaloacetate <-> NAD(+) + (S)-malate | intracellular | 1.1.1.299, 1.1.1.37, 1.1.1.38 | - | -
5-methyltetrahydrofolate:NAD+ oxidoreductase | H(+) + NADH(2-) + (6R)-5,10-methylenetetrahydrofolate <-> 5-methyltetrahydrofolate(2-) + NAD(+) | intracellular | 1.5.1.20 | Dde_2525 or MetaCyc_GH1L_2263_MONOMER | -
isocitrate hydro-lyase (cis-aconitate-forming) | H2O + cis-aconitate(3-) <-> isocitrate(3-) | intracellular | 4.2.1.3 | Dde_1406 | -
Isocitrate:NADP+ oxidoreductase (decarboxylating) | CO(2) + 2-oxoglutarate + NADPH <-> NADP(+) + isocitrate(3-) | intracellular | 1.1.1.42 | Dde_3476 | -
5,10-methylenetetrahydrofolate:NADP+ oxidoreductase | (6R)-5,10-methylenetetrahydrofolate + NADP(+) <-> (6R)-5,10-methenyltetrahydrofolate + NADPH | intracellular | 1.5.1.5 | Dde_0296 or MetaCyc_GH1L_246_MONOMER | -
5,10-Methenyltetrahydrofolate 5-hydrolase (decyclizing) | H2O + (6R)-5,10-methenyltetrahydrofolate <-> H(+) + 10-formyltetrahydrofolate(2-) | intracellular | 3.5.4.9, 6.3.4.3 | Dde_0296 or MetaCyc_GH1L_246_MONOMER | -
Formate:tetrahydrofolate ligase (ADP-forming) | ATP + formate + (6S)-5,6,7,8-tetrahydrofolate <-> 10-formyltetrahydrofolate(2-) + ADP + phosphate | intracellular | 3.5.4.9, 6.3.4.3 | Dde_0174 or Dde_0377 or Dde_2767 or Dde_2835 or MetaCyc_GH1L_246_MONOMER | -
formate:NADP+ oxidoreductase | formate + NADP(+) <-> CO(2) + NADPH | intracellular | 1.2.1.2, 1.2.1.43 | Dde_0473 or Dde_0680 or Dde_0717 or Dde_0718 or Dde_0812 or Dde_0813 or Dde_3512 or Dde_3513 or Dde_3514 or MetaCyc_GH1L_600_MONOMER or MetaCyc_GH1L_610_MONOMER or MetaCyc_GH1L_690_MONOMER or MetaCyc_GH1L_3131_MONOMER | -
2-oxoglutarate:ferredoxin oxidoreductase (decarboxylating) | 2 H(+) + CO(2) + 2 reduced ferredoxin + succinyl-CoA(5-) <-> CoA + 2 oxidized ferredoxin + 2-oxoglutarate | intracellular | 1.2.7.3 | Dde_0043 or Dde_0044 or Dde_0045 or Dde_0046 or Dde_1637 or Dde_1638 or Dde_1639 or Dde_1792 or Dde_1793 or Dde_4026 or Dde_1690 | -
carbon-monoxide,water:ferredoxin oxidoreductase | CO(2) + reduced ferredoxin <-> oxidized ferredoxin + H2O + carbon monoxide(1+) | intracellular | 1.2.7.4 | Dde_0476 or Dde_3028 | -
pyruvate:ferredoxin 2-oxidoreductase (CoA-acetylating) | H(+) + CO(2) + reduced ferredoxin + acetyl-CoA(4-) <-> CoA + oxidized ferredoxin + pyruvate | intracellular | 1.2.7.-, 1.2.7.1 | Dde_1273 or Dde_1690 or Dde_3039 or Dde_3055 or Dde_3282 or Dde_3237 or MetaCyc_GH1L_34_MONOMER | -
Pyruvate:carbon-dioxide ligase (ADP-forming) | pyruvate + ATP + bicarbonate <-> H(+) + oxaloacetate + ADP + phosphate | intracellular | 6.4.1.1 | Dde_2081 or MetaCyc_GH1L_1342_MONOMER or MetaCyc_GH1L_1859_MONOMER | -
ATP:pyruvate,water phosphotransferase | H2O + pyruvate + ATP <-> 2 H(+) + AMP + phosphoenolpyruvate + phosphate | intracellular | 2.7.9.2 | Dde_0604 or Dde_2080 or Dde_1032 or MetaCyc_GH1L_518_MONOMER | -
citrate hydro-lyase (cis-aconitate-forming) | H2O + cis-aconitate(3-) <-> citrate | intracellular | 4.2.1.3, 4.2.1.4 | Dde_1406 or MetaCyc_GH1L_1216_MONOMER | -
acetyl-CoA:phosphate acetyltransferase | CoA + acetyl phosphate(2-) <-> acetyl-CoA(4-) + phosphate | intracellular | 2.3.1.8 | Dde_3241 or MetaCyc_GH1L_2894_MONOMER | -
Acetate:CoA ligase (AMP-forming) | diphosphate(3-) + AMP + acetyl-CoA(4-) <-> CoA + acetate + ATP | intracellular | 6.2.1.1 | Dde_2317 or Dde_2823 or Dde_3207 or MetaCyc_GH1L_2518_MONOMER or MetaCyc_GH1L_2863_MONOMER | -
ATP:acetate phosphotransferase | acetyl phosphate(2-) + ADP <-> acetate + ATP | intracellular | 2.7.2.1, 2.7.2.15 | Dde_3242 or MetaCyc_GH1L_2895_MONOMER | -
Acetyl-CoA:carbon-dioxide ligase (ADP-forming) | H(+) + malonyl-CoA(5-) + ADP + phosphate <-> acetyl-CoA(4-) + ATP + bicarbonate | intracellular | 6.4.1.2 | Dde_1542 | -
(S)-3-Hydroxybutanoyl-CoA hydro-lyase | H2O + crotonoyl-CoA(4-) <-> (S)-3-hydroxybutanoyl-CoA(4-) | intracellular | 4.2.1.-, 4.2.1.116, 4.2.1.17, 4.2.1.55 | - | -

Genes: Dde_2317, Dde_2823, Dde_3207, MetaCyc_GH1L_2518_MONOMER, MetaCyc_GH1L_2863_MONOMER, Dde_0043, Dde_0044, Dde_0045, Dde_0046, Dde_1637, Dde_1638, Dde_1639, Dde_1792, Dde_1793, Dde_4026, Dde_1690, Dde_2334, Dde_0240, Dde_1254, Dde_1255, Dde_3638, Dde_3639, MetaCyc_GH1L_194_MONOMER, MetaCyc_GH1L_1082_MONOMER, MetaCyc_GH1L_1083_MONOMER, MetaCyc_GH1L_3246_MONOMER, MetaCyc_GH1L_3247_MONOMER, Dde_1406, MetaCyc_GH1L_1216_MONOMER, Dde_2081, MetaCyc_GH1L_1342_MONOMER, MetaCyc_GH1L_1859_MONOMER, Dde_3241, MetaCyc_GH1L_2894_MONOMER, Dde_3242, MetaCyc_GH1L_2895_MONOMER, Dde_3476, Dde_0604, Dde_2080, Dde_1032, MetaCyc_GH1L_518_MONOMER, Dde_1542, Dde_1256, Dde_1257, Dde_1258, Dde_2525, MetaCyc_GH1L_2263_MONOMER, Dde_0296, MetaCyc_GH1L_246_MONOMER, Dde_0476, Dde_3028, Dde_0174, Dde_0377, Dde_2767, Dde_2835, Dde_1273, Dde_3039, Dde_3055, Dde_3282, Dde_3237, MetaCyc_GH1L_34_MONOMER, Dde_0473, Dde_0680, Dde_0717, Dde_0718, Dde_0812, Dde_0813, Dde_3512, Dde_3513, Dde_3514, MetaCyc_GH1L_600_MONOMER, MetaCyc_GH1L_610_MONOMER, MetaCyc_GH1L_690_MONOMER, MetaCyc_GH1L_3131_MONOMER

Subsystem: Carbon fixation pathways in prokaryotes